One subsystem of metaCycRxns (SysBioChalmers/RAVEN), a genome-scale metabolic model of an organism or community that the file does not name: 3 reactions.

- L-Inositol + O2 → Glucuronate + H+ + H2O. myo-Inositol:oxygen oxidoreductase (EC 1.13.99.1), no gene assigned.
- ATP + Glucuronate → ADP + 1-Phospho-alpha-D-glucuronate + H+. ATP:D-glucuronate 1-phosphotransferase (EC 2.7.1.43), no gene assigned.
- 1-Phospho-alpha-D-glucuronate + H+ + UTP ⇌ PPi + UDPglucuronate. UTP:1-phospho-alpha-D-glucuronate uridylyltransferase (EC 2.7.7.44), no gene assigned.

Subsystem: UDP-alpha-D-glucuronate biosynthesis (from myo-inositol)